Pathway: Mismatch repair - Listeria monocytogenes L99 (serotype 4a)
KEGG pathway lml03430
Organism: Listeria monocytogenes L99 (serotype 4a) (Prokaryotes > Bacteria > Bacilli > Listeria)
The steps and any description are KEGG's general ones. This genome's genes are matched to them by orthology.
Class: Genetic Information Processing > Replication and repair

[Genes]
- mutS (lmo4a_1460): DNA mismatch repair protein [K03555]
- lmo4a_1212: DNA mismatch repair protein [K07456]
- mutL (lmo4a_1461): DNA mismatch repair protein [K03572]
- pcrA (lmo4a_1814): ATP-dependent DNA helicase [K03657; EC 5.6.2.4]
- xseA (lmo4a_1418): exodeoxyribonuclease VII, large subunit [K03601; EC 3.1.11.6]
- xseB (lmo4a_1419): exodeoxyribonuclease VII, small subunit [K03602; EC 3.1.11.6]
- recJ (lmo4a_1581): single-stranded-DNA-specific exonuclease [K07462; EC 3.1.-.-]
- ssb-1 (lmo4a_0038): single-strand binding protein [K03111]
- ssb-2 (lmo4a_2525): single-strand binding protein [K03111]
- ssb-3 (lmo4a_2632): single-stranded DNA-binding protein 3 [K03111]
- dnaE (lmo4a_1630): DNA polymerase III, alpha subunit [K02337; EC 2.7.7.7]
- polC (lmo4a_1376): DNA polymerase III, alpha chain, Gram-positive type [K03763; EC 2.7.7.7]
- dnaN (lmo4a_0002): DNA polymerase III, beta subunit [K02338; EC 2.7.7.7]
- dnaX (lmo4a_2767): DNA polymerase III, gamma and tau subunits [K02343; EC 2.7.7.7]
- holA (lmo4a_1537): DNA polymerase III, delta subunit [K02340; EC 2.7.7.7]
- holB (lmo4a_0182): DNA polymerase III, delta subunit [K02341; EC 2.7.7.7]
- ligA (lmo4a_1813): DNA ligase, NAD-dependent [K01972; EC 6.5.1.2]
